One subsystem of iJL208 with inactive CHTNDAe (jclachance/iJL208), a genome-scale metabolic model of an organism or community that the file does not name: 17 reactions and 7 genes.

- L-alanyl-L-aspartate + H2O <-> L-Alanine + L-Aspartate in the cytosol. aminopeptidase, encoded by Mfl056 or (pepA and pepA and pepA) or map or Mfl241 or Mfl379.
- H2O + met-L-ala-L <-> L-Alanine + L-Methionine in the cytosol. aminopeptidase, encoded by Mfl056 or (pepA and pepA and pepA) or map or Mfl241 or Mfl379.
- ala-L-gln-L + H2O <-> L-Alanine + L-Glutamine in the cytosol. aminopeptidase, encoded by Mfl056 or (pepA and pepA and pepA) or map or Mfl241 or Mfl379.
- ala-L-glu-L + H2O <-> L-Alanine + L-Glutamate in the cytosol. aminopeptidase, encoded by Mfl056 or (pepA and pepA and pepA) or map or Mfl241 or Mfl379.
- L-alanylglycine + H2O <-> L-Alanine + Glycine in the cytosol. aminopeptidase, encoded by Mfl056 or (pepA and pepA and pepA) or map or Mfl241 or Mfl379.
- Alanylhistidine + H2O <-> L-Alanine + L-Histidine in the cytosol. aminopeptidase, encoded by Mfl056 or (pepA and pepA and pepA) or map or Mfl241 or Mfl379.
- N-L-Alanyl-L-leucine + H2O <-> L-Alanine + L-Leucine in the cytosol. aminopeptidase, encoded by Mfl056 or (pepA and pepA and pepA) or map or Mfl241 or Mfl379.
- N-L-alanyl-L-threonine + H2O <-> L-Alanine + L-Threonine in the cytosol. aminopeptidase, encoded by Mfl056 or (pepA and pepA and pepA) or map or Mfl241 or Mfl379.
- glycyl-L-glutamic acid + H2O <-> L-Glutamate + Glycine in the cytosol. aminopeptidase, encoded by Mfl056 or (pepA and pepA and pepA) or map or Mfl241 or Mfl379.
- N-Glycyl-L-methionine + H2O <-> Glycine + L-Methionine in the cytosol. aminopeptidase, encoded by Mfl056 or (pepA and pepA and pepA) or map or Mfl241 or Mfl379.
- N-glycyl-L-aspartic acid + H2O <-> L-Aspartate + Glycine in the cytosol. aminopeptidase, encoded by Mfl056 or (pepA and pepA and pepA) or map or Mfl241 or Mfl379.
- L-Proline, 1-glycyl- + H2O <-> Glycine + L-Proline in the cytosol. aminopeptidase, encoded by Mfl056 or (pepA and pepA and pepA) or map or Mfl241 or Mfl379.
- glycyl-L-asparagine + H2O <-> L-Asparagine + Glycine in the cytosol. aminopeptidase, encoded by Mfl056 or (pepA and pepA and pepA) or map or Mfl241 or Mfl379.
- L-Glycylglutamine + H2O <-> L-Glutamine + Glycine in the cytosol. aminopeptidase, encoded by Mfl056 or (pepA and pepA and pepA) or map or Mfl241 or Mfl379.
- L-Serine + 5,6,7,8-Tetrahydrofolate <-> Glycine + H2O + 5,10-Methylenetetrahydrofolate in the cytosol. glycine hydroxymethyltransferase, reversible (EC 2.1.2.1), encoded by glyA.
- Cys-Gly + H2O <-> L-Cysteine + Glycine in the cytosol. membrane alanyl aminopeptidase, no gene assigned.
- 1-Pyrroline-5-carboxylate + 2 H+ + NADPH -> NADP+ + L-Proline in the cytosol. pyrroline-5-carboxylate reductase (EC 1.5.1.2), encoded by Mfl045.

Subsystem: Amino acid salvage